Transport in an organism or community that the file does not name
Subsystem of Unconfirmed_Organism:___SEED_model (rprops/Ramlibacter--CW), a genome-scale metabolic model of an organism or community that the file does not name. It holds 66 reactions and 82 genes.
The model file names no subsystems; reactions are grouped by the subsystem or pathway that their identifiers have in BiGG, VMH, KEGG or MetaCyc, so a group may be only a fragment of its pathway.

1. Transport of dicarboxylates extracellular, EC 2.A.56.-.-
   H+ [extracellular_0] + Fumarate [extracellular_0] ⇌ H+ [cytosol_0] + Fumarate [cytosol_0]
   Genes: Ga0182879_110245 or Ga0182879_11027

2. Transport of succinate extracellular, EC 2.A.56.-.-
   Succinate [extracellular_0] + H+ [extracellular_0] ⇌ Succinate [cytosol_0] + H+ [cytosol_0]
   Genes: Ga0182879_110245 or Ga0182879_11027

3. Lead (Pb+2) ABC transporter
   H2O [cytosol_0] + ATP [cytosol_0] + Pb [cytosol_0] → ADP [cytosol_0] + Phosphate [cytosol_0] + H+ [cytosol_0] + Pb [extracellular_0]
   Genes: Ga0182879_107318 or Ga0182879_10905 or Ga0182879_107332 or Ga0182879_109227

4. oligopeptide transporting ATPase, EC 3.6.3.23, 3.A.1.5.-
   H2O [cytosol_0] + ATP [cytosol_0] + L-alanylglycine [extracellular_0] → ADP [cytosol_0] + Phosphate [cytosol_0] + H+ [cytosol_0] + L-alanylglycine [cytosol_0]
   Genes: Ga0182879_109371 or (Ga0182879_104910 or Ga0182879_101319) or (Ga0182879_104911 or Ga0182879_109372) or Ga0182879_109368

5. Dipeptide transport via ABC system (ala-thr), EC 3.A.1.5.-
   H2O [cytosol_0] + ATP [cytosol_0] + ala-L-Thr-L [extracellular_0] → ADP [cytosol_0] + Phosphate [cytosol_0] + H+ [cytosol_0] + ala-L-Thr-L [cytosol_0]
   Genes: Ga0182879_109371 or (Ga0182879_101319 or Ga0182879_104910) or (Ga0182879_104911 or Ga0182879_109372) or Ga0182879_109368

6. phosphate ABC transporter permease protein
   PPi [cytosol_0] + H+ [cytosol_0] → PPi [extracellular_0] + H+ [extracellular_0]
   Genes: Ga0182879_106166

7. Dipeptide transport via ABC system (ala-glu), EC 3.A.1.5.-
   H2O [cytosol_0] + ATP [cytosol_0] + ala-L-glu-L [extracellular_0] → ADP [cytosol_0] + Phosphate [cytosol_0] + H+ [cytosol_0] + ala-L-glu-L [cytosol_0]
   Genes: Ga0182879_109371 or (Ga0182879_101319 or Ga0182879_104910) or (Ga0182879_109372 or Ga0182879_104911) or Ga0182879_109368

8. salicin transport via PEP:Pyr PTS
   Phosphoenolpyruvate [cytosol_0] + Salicin [extracellular_0] ⇌ Pyruvate [cytosol_0] + Salicin-6P [cytosol_0]
   Genes: unknown genes and Ga0182879_108221

9. D-glucosamine transport via PEP:Pyr PTS
   Phosphoenolpyruvate [cytosol_0] + GLUM [extracellular_0] ⇌ Pyruvate [cytosol_0] + D-Glucosamine phosphate [cytosol_0]
   Genes: unknown gene and Ga0182879_108221

10. D-fructose transport via PEP:Pyr PTS
   Phosphoenolpyruvate [cytosol_0] + D-Fructose [extracellular_0] ⇌ Pyruvate [cytosol_0] + D-fructose-1-phosphate [cytosol_0]
   Genes: unknown gene and Ga0182879_108221 and unknown genes

11. mannitol transport via PEP:Pyr PTS
   Phosphoenolpyruvate [cytosol_0] + D-Mannitol [extracellular_0] ⇌ Pyruvate [cytosol_0] + D-mannitol-1-phosphate [cytosol_0]
   Genes: unknown genes and Ga0182879_108221 and unknown genes

12. maltose transport via PEP:Pyr PTS
   Phosphoenolpyruvate [cytosol_0] + Maltose [extracellular_0] ⇌ Pyruvate [cytosol_0] + maltose-6-phosphate [cytosol_0]
   Genes: unknown genes and Ga0182879_108221

13. sucrose transport via PEP:Pyr PTS
   Phosphoenolpyruvate [cytosol_0] + Sucrose [extracellular_0] ⇌ Pyruvate [cytosol_0] + 6-Phosphosucrose [cytosol_0]
   Genes: Ga0182879_108221 and unknown genes

14. Galactitol transport via PEP:Pyr PTS
   Phosphoenolpyruvate [cytosol_0] + Dulcose [extracellular_0] ⇌ Pyruvate [cytosol_0] + Galactitol 1-phosphate [cytosol_0]
   Genes: Ga0182879_108221 and unknown genes

15. N-Acetyl-D-glucosamine transport via PEP:Pyr PTS
   Phosphoenolpyruvate [cytosol_0] + N-Acetyl-D-glucosamine [extracellular_0] ⇌ Pyruvate [cytosol_0] + N-Acetyl-D-glucosamine 6-phosphate [cytosol_0]
   Genes: unknown genes and Ga0182879_108221

16. arbutin transport via PEP:Pyr PTS
   Phosphoenolpyruvate [cytosol_0] + Ursin [extracellular_0] ⇌ Pyruvate [cytosol_0] + Arbutin-6P [cytosol_0]
   Genes: unknown genes and Ga0182879_108221 and unknown gene

17. D-sorbitol transport via PEP:Pyr PTS
   Phosphoenolpyruvate [cytosol_0] + Sorbitol [extracellular_0] ⇌ Pyruvate [cytosol_0] + Sorbitol 6-phosphate [cytosol_0]
   Genes: unknown gene and Ga0182879_108221 and unknown genes

18. D-mannose transport via PEP:Pyr PTS
   Phosphoenolpyruvate [cytosol_0] + D-Mannose [extracellular_0] ⇌ Pyruvate [cytosol_0] + D-mannose-6-phosphate [cytosol_0]
   Genes: unknown gene and Ga0182879_108221 and unknown genes

19. D glucose transport via PEP Pyr PTS
   D-Glucose [extracellular_0] + Phosphoenolpyruvate [cytosol_0] ⇌ Pyruvate [cytosol_0] + D-glucose-6-phosphate [cytosol_0]
   Genes: unknown genes and Ga0182879_108221

20. trehalose transport via PEP:Pyr PTS
   Phosphoenolpyruvate [cytosol_0] + TRHL [extracellular_0] ⇌ Pyruvate [cytosol_0] + Trehalose 6-phosphate [cytosol_0]
   Genes: unknown genes and Ga0182879_108221 and unknown gene

21. Cadmium translocating P type ATPase, EC 3.6.3.3, 3.6.3.46, 3.A.3.-.-
   H2O [cytosol_0] + ATP [cytosol_0] + Cd2+ [cytosol_0] → ADP [cytosol_0] + Phosphate [cytosol_0] + H+ [cytosol_0] + Cd2+ [extracellular_0]
   Genes: Ga0182879_107332 or Ga0182879_109227 or Ga0182879_10905 or Ga0182879_107318

22. H2Ot5
   H2O [cytosol_0] → H2O [extracellular_0]
   Genes: unknown gene

23. NAD(P) transhydrogenase, EC 1.6.1.1
   NADH [cytosol_0] + NADP [cytosol_0] + 2 H+ [extracellular_0] ⇌ NAD [cytosol_0] + NADPH [cytosol_0] + 2 H+ [cytosol_0]
   Genes: Ga0182879_100411 and (Ga0182879_100410 or Ga0182879_10049)

24. nonpolar amino acid transporting ATPase, EC 3.6.3.22
   H2O [cytosol_0] + ATP [cytosol_0] + L-Leucine [extracellular_0] → ADP [cytosol_0] + Phosphate [cytosol_0] + H+ [cytosol_0] + L-Leucine [cytosol_0]
   Genes: (Ga0182879_10378 or Ga0182879_108520 or Ga0182879_109713 or Ga0182879_106513 or Ga0182879_10409 or Ga0182879_10804 or Ga0182879_106156 or Ga0182879_101352 or Ga0182879_105854) or (Ga0182879_106814 or Ga0182879_101484 or Ga0182879_106510) or (Ga0182879_108518 or Ga0182879_10376 or Ga0182879_106154 or Ga0182879_105856 or Ga0182879_109715 or Ga0182879_101350) or (Ga0182879_106512 or Ga0182879_106155 or Ga0182879_101351 or Ga0182879_109712 or Ga0182879_10374) or (Ga0182879_10375 or Ga0182879_10407 or Ga0182879_10802 or Ga0182879_106511 or Ga0182879_101349 or Ga0182879_108517 or Ga0182879_105855 or Ga0182879_106153 or Ga0182879_109714)

25. oligopeptide transporting ATPase, EC 3.6.3.23, 3.A.1.5.-
   H2O [cytosol_0] + ATP [cytosol_0] + Cys-Gly [extracellular_0] → ADP [cytosol_0] + Phosphate [cytosol_0] + H+ [cytosol_0] + Cys-Gly [cytosol_0]
   Genes: Ga0182879_109371 or (Ga0182879_101319 or Ga0182879_104910) or (Ga0182879_109372 or Ga0182879_104911) or Ga0182879_109368

26. Ammonia transport via diffusion
   NH3 [extracellular_0] ⇌ NH3 [cytosol_0]
   Genes: Ga0182879_106620

27. NMN permease
   Nicotinamide ribonucleotide [extracellular_0] ⇌ Nicotinamide ribonucleotide [cytosol_0]
   Genes: Ga0182879_102814

28. oligopeptide transporting ATPase, EC 3.6.3.23, 3.A.1.5.-
   H2O [cytosol_0] + ATP [cytosol_0] + Gly-Met [extracellular_0] → ADP [cytosol_0] + Phosphate [cytosol_0] + H+ [cytosol_0] + Gly-Met [cytosol_0]
   Genes: Ga0182879_109371 or (Ga0182879_104910 or Ga0182879_101319) or (Ga0182879_109372 or Ga0182879_104911) or Ga0182879_109368

29. phosphate transporting ATPase, EC 3.6.3.27, 3.A.1.7.-, 7.3.2.1
   H2O [cytosol_0] + ATP [cytosol_0] + Phosphate [extracellular_0] ⇌ ADP [cytosol_0] + 2 Phosphate [cytosol_0] + H+ [cytosol_0]
   Genes: Ga0182879_101235 and Ga0182879_101234 and Ga0182879_101233 and Ga0182879_101236

30. cytochrome oxidase bo3 (ubiquinol-8: 2.5 protons)
   0.5 O2 [cytosol_0] + 2.5 H+ [cytosol_0] + Ubiquinol-8 [cytosol_0] → H2O [cytosol_0] + 2.5 H+ [extracellular_0] + Ubiquinone-8 [cytosol_0]
   Genes: Ga0182879_10917 or Ga0182879_10919 or Ga0182879_109110 or Ga0182879_10918 or unknown genes and Ga0182879_1051107 and unknown genes and Ga0182879_106291 and unknown genes and Ga0182879_106292)

31. oligopeptide transporting ATPase, EC 3.6.3.23, 3.A.1.5.-
   H2O [cytosol_0] + ATP [cytosol_0] + ala-L-asp-L [extracellular_0] → ADP [cytosol_0] + Phosphate [cytosol_0] + H+ [cytosol_0] + ala-L-asp-L [cytosol_0]
   Genes: Ga0182879_109371 or (Ga0182879_104910 or Ga0182879_101319) or (Ga0182879_109372 or Ga0182879_104911) or Ga0182879_109368

32. Gly-Phe ABC transporters, EC 3.A.1.5.-
   H2O [cytosol_0] + ATP [cytosol_0] + Gly-Phe [extracellular_0] → ADP [cytosol_0] + Phosphate [cytosol_0] + H+ [cytosol_0] + Gly-Phe [cytosol_0]
   Genes: Ga0182879_109371 or (Ga0182879_101319 or Ga0182879_104910) or (Ga0182879_104911 or Ga0182879_109372) or Ga0182879_109368

33. Gly-Cys ABC transporters, EC 3.A.1.5.-
   H2O [cytosol_0] + ATP [cytosol_0] + Gly-Cys [extracellular_0] → ADP [cytosol_0] + Phosphate [cytosol_0] + H+ [cytosol_0] + Gly-Cys [cytosol_0]
   Genes: Ga0182879_109371 or (Ga0182879_101319 or Ga0182879_104910) or (Ga0182879_109372 or Ga0182879_104911) or Ga0182879_109368

34. Xanthine ion-coupled transport, EC 2.A.40.-.-
   H+ [extracellular_0] + XAN [extracellular_0] ⇌ H+ [cytosol_0] + XAN [cytosol_0]
   Genes: Ga0182879_106443

35. oligopeptide transporting ATPase, EC 3.6.3.23, 3.A.1.5.-
   H2O [cytosol_0] + ATP [cytosol_0] + Gly-Gln [extracellular_0] → ADP [cytosol_0] + Phosphate [cytosol_0] + H+ [cytosol_0] + Gly-Gln [cytosol_0]
   Genes: Ga0182879_109371 or (Ga0182879_104910 or Ga0182879_101319) or (Ga0182879_104911 or Ga0182879_109372) or Ga0182879_109368

36. ATP phosphohydrolase polar amino acid importing, EC 3.6.3.21
   H2O [cytosol_0] + ATP [cytosol_0] + L-Aspartate [extracellular_0] → ADP [cytosol_0] + Phosphate [cytosol_0] + L-Aspartate [cytosol_0] + H+ [cytosol_0]
   Genes: Ga0182879_101470 and (Ga0182879_101468 or Ga0182879_103412 or Ga0182879_101697) and Ga0182879_101471 and Ga0182879_101469

37. Mg2 plus importing ATPase, EC 3.6.3.2, 7.2.2.m
   H2O [cytosol_0] + ATP [cytosol_0] + Mg [extracellular_0] → ADP [cytosol_0] + Phosphate [cytosol_0] + H+ [cytosol_0] + Mg [cytosol_0]
   Genes: unknown gene

38. ATP phosphohydrolase polar amino acid importing, EC 3.6.3.21
   H2O [cytosol_0] + ATP [cytosol_0] + L-Glutamate [extracellular_0] → ADP [cytosol_0] + Phosphate [cytosol_0] + L-Glutamate [cytosol_0] + H+ [cytosol_0]
   Genes: (Ga0182879_101697 or Ga0182879_103412 or Ga0182879_101468) and Ga0182879_101470 and Ga0182879_101471 and Ga0182879_101469

39. Glycine betaine transport via ABC system, EC 3.A.1.12.-
   H2O [cytosol_0] + ATP [cytosol_0] + BET [extracellular_0] → ADP [cytosol_0] + Phosphate [cytosol_0] + H+ [cytosol_0] + BET [cytosol_0]
   Genes: Ga0182879_110212

40. Inorganic phosphate transporter, EC 2.A.20.-.-
   Phosphate [cytosol_0] + H+ [cytosol_0] → Phosphate [extracellular_0] + H+ [extracellular_0]
   Genes: Ga0182879_106166

41. Gly-Try ABC transporters, EC 3.A.1.5.-
   H2O [cytosol_0] + ATP [cytosol_0] + Gly-Tyr [extracellular_0] → ADP [cytosol_0] + Phosphate [cytosol_0] + H+ [cytosol_0] + Gly-Tyr [cytosol_0]
   Genes: Ga0182879_109371 or (Ga0182879_104910 or Ga0182879_101319) or (Ga0182879_109372 or Ga0182879_104911) or Ga0182879_109368

42. ATP phosphohydrolase ferric ion transporting, EC 3.6.3.30, 7.2.2.e
   H2O [cytosol_0] + ATP [cytosol_0] + fe3 [extracellular_0] → ADP [cytosol_0] + Phosphate [cytosol_0] + H+ [cytosol_0] + fe3 [cytosol_0]
   Genes: unknown gene

43. Nitrate reductase (Menaquinol-8)
   2 H+ [cytosol_0] + Nitrate [cytosol_0] + Menaquinol 8 [cytosol_0] ⇌ H2O [cytosol_0] + 2 H+ [extracellular_0] + Nitrite [cytosol_0] + Menaquinone 8 [cytosol_0]
   Genes: (Ga0182879_10864 or Ga0182879_10518) or Ga0182879_105110

44. nonpolar amino acid transporting ATPase, EC 3.6.3.22
   H2O [cytosol_0] + ATP [cytosol_0] + L-Proline [extracellular_0] → ADP [cytosol_0] + Phosphate [cytosol_0] + H+ [cytosol_0] + L-Proline [cytosol_0]
   Genes: Ga0182879_110212

45. manganese transport in via proton symport, EC 2.A.55.-.-
   Mn2+ [extracellular_0] + H+ [extracellular_0] → Mn2+ [cytosol_0] + H+ [cytosol_0]
   Genes: Ga0182879_110241

46. Nitrate reductase (Ubiquinol-8), EC 1.7.99.4
   2 H+ [cytosol_0] + Nitrate [cytosol_0] + Ubiquinol-8 [cytosol_0] → H2O [cytosol_0] + 2 H+ [extracellular_0] + Nitrite [cytosol_0] + Ubiquinone-8 [cytosol_0]
   Genes: Ga0182879_105110

47. chlorideion transport out via diffusion
   Cl- [cytosol_0] ⇌ Cl- [extracellular_0]
   Genes: Ga0182879_102314 or Ga0182879_109726

48. Mercury (Hg+2) ABC transporter
   H2O [cytosol_0] + ATP [cytosol_0] + Hg2+ [cytosol_0] → ADP [cytosol_0] + Phosphate [cytosol_0] + H+ [cytosol_0] + Hg2+ [extracellular_0]
   Genes: Ga0182879_10905 or Ga0182879_107318 or Ga0182879_109227 or Ga0182879_107332

49. oligopeptide transporting ATPase, EC 3.6.3.23, 3.A.1.5.-
   H2O [cytosol_0] + ATP [cytosol_0] + Ala-Leu [extracellular_0] → ADP [cytosol_0] + Phosphate [cytosol_0] + H+ [cytosol_0] + Ala-Leu [cytosol_0]
   Genes: Ga0182879_109371 or (Ga0182879_101319 or Ga0182879_104910) or (Ga0182879_109372 or Ga0182879_104911) or Ga0182879_109368

50. oligopeptide transporting ATPase, EC 3.6.3.23
   H2O [cytosol_0] + ATP [cytosol_0] + gly-asp-L [extracellular_0] → ADP [cytosol_0] + Phosphate [cytosol_0] + H+ [cytosol_0] + gly-asp-L [cytosol_0]
   Genes: Ga0182879_109371 or (Ga0182879_104910 or Ga0182879_101319) or (Ga0182879_104911 or Ga0182879_109372) or Ga0182879_109368

51. cytochrome oxidase bd (menaquinol-8: 2 protons)
   0.5 O2 [cytosol_0] + 2 H+ [cytosol_0] + Menaquinol 8 [cytosol_0] → H2O [cytosol_0] + 2 H+ [extracellular_0] + Menaquinone 8 [cytosol_0]
   Genes: Ga0182879_106292 or Ga0182879_10917 or Ga0182879_106291 or Ga0182879_10919 or Ga0182879_1051107 or Ga0182879_109110 or Ga0182879_10918

52. Dipeptide transport via ABC system (gly-pro-L), EC 3.A.1.5.-
   H2O [cytosol_0] + ATP [cytosol_0] + gly-pro-L [extracellular_0] → ADP [cytosol_0] + Phosphate [cytosol_0] + H+ [cytosol_0] + gly-pro-L [cytosol_0]
   Genes: Ga0182879_109371 or (Ga0182879_104910 or Ga0182879_101319) or (Ga0182879_109372 or Ga0182879_104911) or Ga0182879_109368

53. cytochrome-c oxidase (H+/e- = 2), EC 1.9.3.1
   0.5 O2 [cytosol_0] + 6 H+ [cytosol_0] + 2 Cytochrome c2+ [cytosol_0] ⇌ H2O [cytosol_0] + 4 H+ [extracellular_0] + 2 Cytochrome c3+ [cytosol_0]
   Genes: (Ga0182879_102623 or Ga0182879_10468) and (Ga0182879_10464 or Ga0182879_102623) and unknown gene and (Ga0182879_10463 or Ga0182879_102622)

54. Gly-Leu ABC transporters, EC 3.A.1.5.-
   H2O [cytosol_0] + ATP [cytosol_0] + Gly-Leu [extracellular_0] → ADP [cytosol_0] + Phosphate [cytosol_0] + H+ [cytosol_0] + Gly-Leu [cytosol_0]
   Genes: Ga0182879_109371 or (Ga0182879_104910 or Ga0182879_101319) or (Ga0182879_104911 or Ga0182879_109372) or Ga0182879_109368

55. nonpolar amino acid transporting ATPase, EC 3.6.3.22
   H2O [cytosol_0] + ATP [cytosol_0] + L-Isoleucine [extracellular_0] → ADP [cytosol_0] + Phosphate [cytosol_0] + H+ [cytosol_0] + L-Isoleucine [cytosol_0]
   Genes: (Ga0182879_108520 or Ga0182879_10378 or Ga0182879_109713 or Ga0182879_106513 or Ga0182879_10409 or Ga0182879_10804 or Ga0182879_101352 or Ga0182879_106156 or Ga0182879_105854) or (Ga0182879_106814 or Ga0182879_101484 or Ga0182879_106510) or (Ga0182879_108518 or Ga0182879_10376 or Ga0182879_105856 or Ga0182879_106154 or Ga0182879_109715 or Ga0182879_101350) or (Ga0182879_101351 or Ga0182879_106155 or Ga0182879_109712 or Ga0182879_106512 or Ga0182879_10374) or (Ga0182879_108517 or Ga0182879_101349 or Ga0182879_109714 or Ga0182879_106153 or Ga0182879_105855 or Ga0182879_10375 or Ga0182879_106511 or Ga0182879_10407 or Ga0182879_10802)

56. O2 transport via diffusion
   O2 [extracellular_0] ⇌ O2 [cytosol_0]
   Genes: unknown gene

57. Dipeptide transport via ABC system (gly-glu)
   H2O [cytosol_0] + ATP [cytosol_0] + gly-glu-L [extracellular_0] → ADP [cytosol_0] + Phosphate [cytosol_0] + H+ [cytosol_0] + gly-glu-L [cytosol_0]
   Genes: Ga0182879_109371 or (Ga0182879_104910 or Ga0182879_101319) or (Ga0182879_104911 or Ga0182879_109372) or Ga0182879_109368

58. oligopeptide transporting ATPase, EC 3.6.3.23, 3.A.1.5.-
   H2O [cytosol_0] + ATP [cytosol_0] + Ala-Gln [extracellular_0] → ADP [cytosol_0] + Phosphate [cytosol_0] + H+ [cytosol_0] + Ala-Gln [cytosol_0]
   Genes: Ga0182879_109371 or (Ga0182879_104910 or Ga0182879_101319) or (Ga0182879_104911 or Ga0182879_109372) or Ga0182879_109368

59. Dipeptide transport via ABC system (met-ala), EC 3.A.1.5.-
   H2O [cytosol_0] + ATP [cytosol_0] + met-L-ala-L [extracellular_0] → ADP [cytosol_0] + Phosphate [cytosol_0] + H+ [cytosol_0] + met-L-ala-L [cytosol_0]
   Genes: Ga0182879_109371 or (Ga0182879_101319 or Ga0182879_104910) or (Ga0182879_104911 or Ga0182879_109372) or Ga0182879_109368

60. nonpolar amino acid transporting ATPase, EC 3.6.3.22
   H2O [cytosol_0] + ATP [cytosol_0] + L-Valine [extracellular_0] → ADP [cytosol_0] + Phosphate [cytosol_0] + H+ [cytosol_0] + L-Valine [cytosol_0]
   Genes: (Ga0182879_106513 or Ga0182879_109713 or Ga0182879_108520 or Ga0182879_10378 or Ga0182879_101352 or Ga0182879_106156 or Ga0182879_105854 or Ga0182879_10804 or Ga0182879_10409) or (Ga0182879_106510 or Ga0182879_106814 or Ga0182879_101484) or (Ga0182879_106154 or Ga0182879_105856 or Ga0182879_109715 or Ga0182879_101350 or Ga0182879_108518 or Ga0182879_10376) or (Ga0182879_10374 or Ga0182879_101351 or Ga0182879_106155 or Ga0182879_109712 or Ga0182879_106512) or (Ga0182879_10407 or Ga0182879_10802 or Ga0182879_106511 or Ga0182879_10375 or Ga0182879_105855 or Ga0182879_109714 or Ga0182879_106153 or Ga0182879_101349 or Ga0182879_108517)

61. Dipeptide transport via ABC system (gly-asn), EC 3.A.1.5.-
   H2O [cytosol_0] + ATP [cytosol_0] + gly-asn-L [extracellular_0] → ADP [cytosol_0] + Phosphate [cytosol_0] + H+ [cytosol_0] + gly-asn-L [cytosol_0]
   Genes: Ga0182879_109371 or (Ga0182879_104910 or Ga0182879_101319) or (Ga0182879_104911 or Ga0182879_109372) or Ga0182879_109368

62. Potassium uptake, EC 1.A.1.-.-
   K+ [extracellular_0] ⇌ K+ [cytosol_0]
   Genes: Ga0182879_103915

63. oligopeptide transporting ATPase, EC 3.6.3.23, 3.A.1.5.-
   H2O [cytosol_0] + ATP [cytosol_0] + Ala-His [extracellular_0] → ADP [cytosol_0] + Phosphate [cytosol_0] + H+ [cytosol_0] + Ala-His [cytosol_0]
   Genes: Ga0182879_109371 or (Ga0182879_101319 or Ga0182879_104910) or (Ga0182879_109372 or Ga0182879_104911) or Ga0182879_109368

64. CO2 transporter via diffusion
   CO2 [extracellular_0] ⇌ CO2 [cytosol_0]
   Genes: unknown gene

65. Copper transport via ABC system
   H2O [cytosol_0] + ATP [cytosol_0] + Cu2+ [extracellular_0] → ADP [cytosol_0] + Phosphate [cytosol_0] + Cu2+ [cytosol_0] + H+ [cytosol_0]
   Genes: Ga0182879_10905 or Ga0182879_107318 or Ga0182879_107332 or Ga0182879_109227

66. Copper transporting ATPase, EC 3.6.3.-, 3.6.3.4, 3.A.3.-.-
   H2O [cytosol_0] + ATP [cytosol_0] + Cu2+ [cytosol_0] → ADP [cytosol_0] + Phosphate [cytosol_0] + Cu2+ [extracellular_0] + H+ [cytosol_0]
   Genes: Ga0182879_107332 or Ga0182879_109227 or Ga0182879_107318 or Ga0182879_10905